Cardiolipin Biosynthesis CL(i-12:0/i-14:0/16:0/i-20:0) (SMP0389919)

Organism: Homo sapiens
Category: Metabolite Pathway / Metabolic

Summary
Cardiolipin (CL) is an important component of the inner mitochondrial membrane where it constitutes about 20% of the total lipid composition. It is essential for the optimal function of numerous enzymes that are involved in mitochondrial energy metabolism (Wikipedia). Cardiolipin biosynthesis occurs mainly in the mitochondria, but there also exists an alternative synthesis route for CDP-diacylglycerol that takes place in the endoplasmic reticulum. This second route may supplement this pathway. All membrane-localized enzymes are coloured dark green in the image. First, dihydroxyacetone phosphate (or glycerone phosphate) from glycolysis is used by the cytosolic enzyme glycerol-3-phosphate dehydrogenase [NAD(+)] to synthesize sn-glycerol 3-phosphate. Second, the mitochondrial outer membrane enzyme glycerol-3-phosphate acyltransferase esterifies an acyl-group to the sn-1 position of sn-glycerol 3-phosphate to form 1-acyl-sn-glycerol 3-phosphate (lysophosphatidic acid or LPA). Third, the enzyme 1-acyl-sn-glycerol-3-phosphate acyltransferase converts LPA into phosphatidic acid (PA or 1,2-diacyl-sn-glycerol 3-phosphate) by esterifying an acyl-group to the sn-2 position of the glycerol backbone. PA is then transferred to the inner mitochondrial membrane to continue cardiolipin synthesis. Fourth, magnesium-dependent phosphatidate cytidylyltransferase catalyzes the conversion of PA into CDP-diacylglycerol. Fifth, CDP-diacylglycerol--glycerol-3-phosphate 3-phosphatidyltransferase synthesizes phosphatidylglycerophosphate (PGP). Sixth, phosphatidylglycerophosphatase and protein-tyrosine phosphatase dephosphorylates PGP to form phosphatidylglycerol (PG). Last, cardiolipin synthase catalyzes the synthesis of cardiolipin by transferring a phosphatidyl group from a second CDP-diacylglycerol to PG. It requires a divalent metal cation cofactor.

Proteins
Glycerol-3-phosphate dehydrogenase [NAD(+)], cytoplasmic (GPD1, P21695); 1-Acyl-sn-glycerol-3-phosphate acyltransferase epsilon (AGPAT5, Q9NUQ2); Phosphatidate cytidylyltransferase 2 (CDS2, O95674); CDP-diacylglycerol--glycerol-3-phosphate 3-phosphatidyltransferase, mitochondrial (PGS1, Q32NB8); Phosphatidylglycerophosphatase and protein-tyrosine phosphatase 1 (PTPMT1, Q8WUK0); Cardiolipin synthase (CRLS1, Q9UJA2); Glycerol-3-phosphate acyltransferase

Genes in the diagram
GPAM

Metabolites
CDP-DG(i-12:0/i-14:0); Coenzyme A; Cytidine monophosphate; Cytidine triphosphate; Dihydroxyacetone phosphate; Glycerol 3-phosphate; Hydrogen Ion; Isododecanoyl-CoA; Isotetradecanoyl-CoA; LysoPA(i-12:0/0:0); NAD; NADH; PA(i-12:0/i-14:0); PG(16:0/16:0); PGP(i-12:0/i-14:0); Phosphate; Pyrophosphate; Water

Reactions among these elements
1. Dihydroxyacetone phosphate + NADH => Glycerol 3-phosphate + NAD; catalysed by Glycerol-3-phosphate dehydrogenase [NAD(+)], cytoplasmic (GPD1)
2. Isododecanoyl-CoA + Glycerol 3-phosphate => Coenzyme A + LysoPA(i-12:0/0:0); catalysed by Glycerol-3-phosphate acyltransferase (GPAM)
3. LysoPA(i-12:0/0:0) + Isotetradecanoyl-CoA => PA(i-12:0/i-14:0) + Coenzyme A; catalysed by 1-Acyl-sn-glycerol-3-phosphate acyltransferase epsilon (AGPAT5)
4. Cytidine triphosphate + PA(i-12:0/i-14:0) => Pyrophosphate + CDP-DG(i-12:0/i-14:0); catalysed by Phosphatidate cytidylyltransferase 2 (CDS2)
5. CDP-DG(i-12:0/i-14:0) + Glycerol 3-phosphate => PGP(i-12:0/i-14:0) + Cytidine monophosphate; catalysed by CDP-diacylglycerol--glycerol-3-phosphate 3-phosphatidyltransferase, mitochondrial (PGS1)

References
PMID 16678169, PMID 21173190, PMID 22409430, PMID 18238778, PMID 16460752, PMID 24549054, PMID 7772607, PMID 14702039, PMID 17974005